AGORA 1.03 Enterobacter asburiae LF7a: Vitamin B12 metabolism
Organism: Enterobacter asburiae LF7a
17 reactions and 10 genes.

1. Cobinamide adenyltransferase (CBIAT), EC 2.5.1.17
   ATP + Cobinamide + H+ <-> Adenosyl cobinamide + triphosphate(5-)  (cytosol)
   Genes: g.27062.CDS.2537

2. Adenosyl cobinamide kinase (ADOCBIK), EC 2.7.1.156
   Adenosyl cobinamide + ATP -> Adenosyl cobinamide phosphate + ADP + H+  (cytosol)
   Genes: g.27062.CDS.493

3. Adenosyl cobinamide phosphate guanyltransferase (ACBIPGT), EC 2.7.7.62
   Adenosyl cobinamide phosphate + GTP + H+ -> Adenosine-GDP-cobinamide + Diphosphate  (cytosol)
   Genes: unknown gene

4. Adenosylcobalamin 5-phosphate synthase (ADOCBLS), EC 2.7.8.26
   Adenosine-GDP-cobinamide + N1-(alpha-D-ribosyl)-5,6-dimethylbenzimidazole -> Adenosylcobalamin + GMP + H+  (cytosol)
   Genes: unknown gene

5. Adenosyl cobinamide kinase (GTP) (ADOCBIK2)
   Adenosyl cobinamide + GTP -> Adenosyl cobinamide phosphate + GDP + H+  (cytosol)
   Genes: g.27062.CDS.493

6. precorrin-8X methylmutase (CPC8MM), EC 5.4.99.60
   cobalt-precorrin 8 <-> Cobyrinate  (cytosol)
   Genes: g.27062.CDS.1119

7. Oxygen Independent coproporphyrinogen-III oxidase (CPPPGO2), EC 1.3.98.3, 1.3.99.22
   2 S-Adenosyl-L-methionine + Coproporphyrinogen III -> 2 CO2 + 2 5-Deoxyadenosine + 2 L-methionine + Protoporphyrinogen IX  (cytosol)
   Genes: g.27062.CDS.4441

8. protoporphyrinogen oxidase (anaerobic) (PPPGO3), EC 1.3.3.4
   3 Fumarate + Protoporphyrinogen IX -> Protoporphyrin + 3 Succinate  (cytosol)
   Genes: g.27062.CDS.4306

9. cob(II)yrinic acid a,c-diamide reductase (CYRDAR)
   2 Cob(II)yrinate a,c diamide + NADH -> 2 Cob(I)yrinate a,c diamide + H+ + NAD+  (cytosol)
   Genes: 640513.3.peg.2530

10. cob(I)yrinic acid a,c-diamide adenosyltransferase (CYRDAAT), EC 2.5.1.17
   ATP + Cob(I)yrinate a,c diamide + H+ -> Adenosyl cobyrinate diamide + triphosphate(5-)  (cytosol)
   Genes: 640513.3.peg.2530

11. precorrin-8X methylmutase (PC8XM), EC 5.4.99.61
   H+ + Precorrin 8 -> Hydrogenobyrinate  (cytosol)
   Genes: g.27062.CDS.1119

12. alpha-ribazole 5-phosphate phosphatase (RZ5PP), EC 3.1.3.73
   N1-(5-Phospho-alpha-D-ribosyl)-5,6-dimethylbenzimidazole + H2O -> phosphate + N1-(alpha-D-ribosyl)-5,6-dimethylbenzimidazole  (cytosol)
   Genes: unknown gene

13. S adenosyl L methionine uroporphyrinogen III C methyltransferase (UPP3MT3)
   S-Adenosyl-L-methionine + Uroporphyrinogen III <-> S-Adenosyl-L-homocysteine + H+ + Precorrin 1  (cytosol)
   Genes: g.27062.CDS.3941 or g.27062.CDS.4524

14. S adenosyl L methionine precorrin 1 C methyltransferase (P1CM)
   S-Adenosyl-L-methionine + Precorrin 1 <-> S-Adenosyl-L-homocysteine + dihydrosirohydrochlorin  (cytosol)
   Genes: g.27062.CDS.3941 or g.27062.CDS.4524

15. sirohydrochlorin cobaltochelatase (SHCHCC), EC 4.99.1.3
   Co2+ + dihydrosirohydrochlorin -> cobalt-precorrin 2 + 3 H+  (cytosol)
   Genes: 640513.3.peg.3617 or 640513.3.peg.4217

16. sirohydrochlorin dehydrogenase (NAD) (SHCHD2), EC 1.3.1.76
   dihydrosirohydrochlorin + NAD+ -> H+ + NADH + sirohydrochlorin  (cytosol)
   Genes: unknown gene

17. sirohydrochlorin ferrochelatase (SHCHF), EC 4.99.1.4
   Fe2+ + sirohydrochlorin -> 3 H+ + Siroheme  (cytosol)
   Genes: g.27062.CDS.4524 or g.27062.CDS.3941